# Cardiolipin Biosynthesis CL(18:1(9Z)/18:3(6Z,9Z,12Z)/18:3(9Z,12Z,15Z)/18:3(9Z,12Z,15Z)) (SMP0081660, PW082676)

Organism: Arabidopsis thaliana
Category: Metabolic

## Description
Cardiolipin (CL) is an important component of the inner mitochondrial membrane, and it is essential for the optimal function of numerous enzymes that are involved in mitochondrial energy metabolism (Wikipedia). Cardiolipin biosynthesis occurs mainly in the mitochondria. All membrane-localized enzymes are coloured dark green in the image. First, dihydroxyacetone phosphate (or glycerone phosphate) from glycolysis is used by the chloroplastic enzyme glycerol-3-phosphate dehydrogenase [NAD(+)] to synthesize sn-glycerol 3-phosphate. Second, the mitochondrial enzyme glycerol-3-phosphate acyltransferase esterifies an acyl-group to the sn-1 position of sn-glycerol 3-phosphate to form 1-acyl-sn-glycerol 3-phosphate (lysophosphatidic acid or LPA). Third, the enzyme 1-acyl-sn-glycerol-3-phosphate acyltransferase converts LPA into phosphatidic acid (PA or 1,2-diacyl-sn-glycerol 3-phosphate) by esterifying an acyl-group to the sn-2 position of the glycerol backbone. PA is then transferred to the inner mitochondrial membrane to continue cardiolipin synthesis. Fourth, magnesium-dependent phosphatidate cytidylyltransferase catalyzes the conversion of PA into CDP-diacylglycerol. Fifth, CDP-diacylglycerol--glycerol-3-phosphate 3-phosphatidyltransferase synthesizes phosphatidylglycerophosphate (PGP). Sixth, phosphatidylglycerophosphatase and protein-tyrosine phosphatase dephosphorylates PGP to form phosphatidylglycerol (PG). Last, cardiolipin synthase catalyzes the synthesis of cardiolipin by transferring a phosphatidyl group from a second CDP-diacylglycerol to PG. It requires a divalent metal cation cofactor.

## Proteins
Cardiolipin synthase (CMP-forming), mitochondrial (CLS, Q93YW7); Phosphatidate cytidylyltransferase 1 (CDS1, O04928); 1-acyl-sn-glycerol-3-phosphate acyltransferase 3 (LPAT3, Q9SYC8); Putative dual specificity protein phosphatase DSP8 (AT2G35680, Q9ZQP1); glycerol-3-phosphate acyltransferase 1 (GPAT1, Q9SHJ5); CDP-diacylglycerol--glycerol-3-phosphate 3-phosphatidyltransferase 1, chloroplastic (PGP1, O80952); Glycerol-3-phosphate dehydrogenase [NAD(+)] 1, chloroplastic (DHAPRD, Q9SCX9)

## Metabolites
CDP-DG(18:1(9Z)/18:3(6Z,9Z,12Z)); CDP-DG(18:3(9Z,12Z,15Z)/18:3(9Z,12Z,15Z)); CL(18:1(9Z)/18:3(6Z,9Z,12Z)/18:3(9Z,12Z,15Z)/18:3(9Z,12Z,15Z)); Coenzyme A; Cytidine monophosphate; Cytidine triphosphate; Dihydroxyacetone phosphate; Glycerol 3-phosphate; Hydrogen Ion; LPA(18:1(9Z)/0:0); NAD; NADH; Oleoyl-CoA; PA(18:1(9Z)/18:3(6Z,9Z,12Z)); PG(18:1(9Z)/18:3(6Z,9Z,12Z)); PGP(18:1(9Z)/18:3(6Z,9Z,12Z)); Phosphate; Pyrophosphate; Water; gamma-Linolenoyl-CoA

## Reactions and transport
1. NADH + Dihydroxyacetone phosphate + Hydrogen Ion => NAD + Glycerol 3-phosphate; catalysed by Glycerol-3-phosphate dehydrogenase [NAD(+)], chloroplastic (DHAPRD)
2. Oleoyl-CoA + Glycerol 3-phosphate => Coenzyme A + LPA(18:1(9Z)/0:0); catalysed by glycerol-3-phosphate acyltransferase 1 (GPAT1)
3. LPA(18:1(9Z)/0:0) + gamma-Linolenoyl-CoA => Coenzyme A + PA(18:1(9Z)/18:3(6Z,9Z,12Z)); catalysed by 1-acyl-sn-glycerol-3-phosphate acyltransferase 3 (LPAT3)
4. Transport: PA(18:1(9Z)/18:3(6Z,9Z,12Z)) [Mitochondrial Outer Membrane] => PA(18:1(9Z)/18:3(6Z,9Z,12Z)) [Mitochondrial Inner Membrane]
5. Cytidine triphosphate + PA(18:1(9Z)/18:3(6Z,9Z,12Z)) => CDP-DG(18:1(9Z)/18:3(6Z,9Z,12Z)) + Pyrophosphate; catalysed by Phosphatidate cytidylyltransferase 1 (CDS1); EC 2.7.7.41
6. CDP-DG(18:1(9Z)/18:3(6Z,9Z,12Z)) + Glycerol 3-phosphate => Cytidine monophosphate + PGP(18:1(9Z)/18:3(6Z,9Z,12Z)); catalysed by CDP-diacylglycerol--glycerol-3-phosphate 3-phosphatidyltransferase 1, chloroplastic (PGP1); EC 2.7.8.5
7. Water + PGP(18:1(9Z)/18:3(6Z,9Z,12Z)) => PG(18:1(9Z)/18:3(6Z,9Z,12Z)) + Phosphate; catalysed by Putative dual specificity protein phosphatase DSP8 (AT2G35680)
8. PG(18:1(9Z)/18:3(6Z,9Z,12Z)) + CDP-DG(18:3(9Z,12Z,15Z)/18:3(9Z,12Z,15Z)) => Cytidine monophosphate + CL(18:1(9Z)/18:3(6Z,9Z,12Z)/18:3(9Z,12Z,15Z)/18:3(9Z,12Z,15Z)); catalysed by Cardiolipin synthase (CMP-forming), mitochondrial (CLS)

## Linked pathways
Glycolysis via Dihydroxyacetone phosphate